One subsystem of AGORA2 Enterococcus faecalis ERV37, a genome-scale metabolic model of Enterococcus faecalis ERV37, version 2.01: 15 reactions and 25 genes.

1. N-Acetylglucosamine Kinase, EC 2.7.1.59
   N-acetyl-D-glucosamine + ATP => N-acetyl-D-glucosamine 6-phosphate(2-) + ADP + H+  (cytosol)
   Rhea 17420; KEGG R01201; MetaNetX MNXR95249

2. Phosphoacetylglucosamine Mutase, EC 5.4.2.3
   N-acetyl-D-glucosamine 6-phosphate(2-) <=> N-Acetyl-D-glucosamine 1-phosphate  (cytosol)
   Genes: HMPREF1333_RS17065 or WP_002356179.1
   MetaNetX MNXR95250

3. UDP-N-Acetylglucosamine Diphosphorylase, EC 2.7.7.23
   N-Acetyl-D-glucosamine 1-phosphate + H+ + UTP => Diphosphate + UDP-N-acetyl-alpha-D-glucosamine(2-)  (cytosol)
   Genes: 1134790.3.466_5_4.peg
   MetaNetX MNXR105033

4. UDP-N-acetylglucosamine 2-epimerase, EC 5.1.3.14
   UDP-N-acetyl-alpha-D-glucosamine(2-) <=> UDP-N-acetyl-D-mannosamine  (cytosol)
   Genes: HMPREF1333_RS04520 or WP_002415852.1
   MetaNetX MNXR55976

5. beta-1,4-N-acetylmannosaminyltransferase, EC 2.4.1.187
   UDP-N-acetyl-D-mannosamine + Undecaprenyl diphospho N-acetyl-glucosamine <=> N-Acetyl-beta-D-mannosaminyl-1,4-N-acetyl-D- glucosaminyldiphosphoundecaprenol + H+ + UDP  (cytosol)
   Genes: HMPREF1333_RS08540
   MetaNetX MNXR71097

6. UDP-N-acetyl-D-glucosamine 2-epimerase (Hydrolysis), EC 3.2.1.183, 5.1.3.14, 5.1.3.7
   H2O + UDP-N-acetyl-alpha-D-glucosamine(2-) <=> N-acetyl-D-mannosamine + H+ + UDP  (cytosol)
   Genes: WP_002415852.1 or HMPREF1333_RS04520
   KEGG R00414; MetaNetX MNXR105025

7. N-Acetyl-D-Mannosamine Kinase, EC 2.7.1.60
   N-acetyl-D-mannosamine + ATP => N-acetyl-D-mannosamine 6-phosphate(2-) + ADP + H+  (cytosol)
   Genes: WP_002360061.1
   Rhea 25256; KEGG R02705; MetaNetX MNXR95805

8. N-acetylmannosamine 6-phosphate epimerase, EC 5.1.3.9
   N-acetyl-D-mannosamine 6-phosphate(2-) <=> N-acetyl-D-glucosamine 6-phosphate(2-)  (cytosol)
   Genes: WP_002370615.1 or WP_002358533.1 or HMPREF1333_RS14695
   MetaNetX MNXR81674

9. N-Acetylglucosamine-6-Phosphate Deacetylase, EC 3.5.1.25
   N-acetyl-D-glucosamine 6-phosphate(2-) + H2O => Acetate + D-Glucosamine 6-phosphate  (cytosol)
   Genes: HMPREF1333_RS07805 or WP_002357814.1
   Rhea 22939; KEGG R02059; MetaNetX MNXR95528

10. Glucosamine-6-Phosphate Deaminase, EC 3.5.99.6
   D-Glucosamine 6-phosphate + H2O => D-Fructose 6-phosphate + Ammonium  (cytosol)
   Genes: HMPREF1333_RS12290 or HMPREF1333_RS12215 or WP_002383707.1
   Rhea 12175; KEGG R00765; MetaNetX MNXR99905

11. Glutamine-Fructose-6-Phosphate Transaminase, EC 2.6.1.16
   D-Fructose 6-phosphate + L-glutamine => D-Glucosamine 6-phosphate + L-glutamate  (cytosol)
   Genes: 1134790.3.262.peg
   MetaNetX MNXR100107

12. UDP-N-Acetylglucosamine 4-Epimerase, EC 5.1.3.7
   UDP-N-acetyl-alpha-D-glucosamine(2-) <=> UDP-N-acetyl-D-galactosamine(2-)  (cytosol)
   Genes: HMPREF1333_RS10840 or HMPREF1333_RS05690 or HMPREF1333_RS05175
   MetaNetX MNXR55978

13. UDP-N-acetylglucosamine 1-carboxyvinyltransferase (EC 2.5.1.7)
   Phosphoenolpyruvate + UDP-N-acetyl-alpha-D-glucosamine(2-) <=> phosphate + UDP-N-acetyl-3-O-(1-carboxyvinyl)-D-glucosamine  (cytosol)
   Genes: WP_002357969.1 or HMPREF1333_RS11560 or WP_002356562.1 or HMPREF1333_RS08560
   MetaNetX MNXR55980

14. UDPglucosamine 4-epimerase
   UDP-glucosamine <=> UDP-galactosamine  (cytosol)
   Genes: HMPREF1333_RS10840 or HMPREF1333_RS05690 or HMPREF1333_RS05175

15. UDPgalactopyranose mutase, EC 5.4.99.9
   UDP-D-galactose(2-) => UDP-D-galacto-1,4-furanose  (cytosol)
   Genes: WP_002382697.1 or HMPREF1333_RS12975
   MetaNetX MNXR55999

Genes: HMPREF1333_RS17065, WP_002356179.1, HMPREF1333_RS07805, WP_002357814.1, WP_002370615.1, WP_002358533.1, HMPREF1333_RS14695, WP_002360061.1, HMPREF1333_RS10840, HMPREF1333_RS05690, HMPREF1333_RS05175, HMPREF1333_RS12290, HMPREF1333_RS12215, WP_002383707.1, 1134790.3.262.peg, HMPREF1333_RS08540, HMPREF1333_RS04520, WP_002415852.1, WP_002357969.1, HMPREF1333_RS11560, WP_002356562.1, HMPREF1333_RS08560, 1134790.3.466_5_4.peg, WP_002382697.1, HMPREF1333_RS12975

Subsystem: Aminosugar metabolism